# Phosphatidylcholine Biosynthesis PC(20:5(5Z,8Z,11Z,14Z,17Z)/22:5(4Z,7Z,10Z,13Z,16Z)) (SMP0087128, PW088147)

Organism: Rattus norvegicus
Category: Metabolic
Propagated by homology from PW015661

## Summary
Phosphatidylcholines (PC) are a class of phospholipids that incorporate a phosphocholine headgroup into a diacylglycerol backbone. They are the most abundant phospholipid in eukaryotic cell membranes and has both structural and signalling roles. In eukaryotes, there exist two phosphatidylcholine biosynthesis pathways: the Kennedy pathway and the methylation pathway. The Kennedy pathway begins with the direct phosphorylation of free choline into phosphocholine followed by conversion into CDP-choline and subsequently phosphatidylcholine. It is the major synthesis route in animals. The methylation pathway involves the 3 successive methylations of phosphatidylethanolamine to form phosphatidylcholine. The first reaction of the Kennedy pathway involves the cytosol-localized enzyme choline/ethanolamine kinase catalyzing the conversion of choline into phosphocholine. Second, choline-phosphate cytidylyltransferase, localized to the endoplasmic reticulum membrane, catalyzes the conversion of phosphocholine to CDP-choline. Last, choline/ethanolaminephosphotransferase catalyzes phosphatidylcholine biosynthesis from CDP-choline. It requires either magnesium or manganese ions as cofactors. A parallel Kennedy pathway forms phosphatidylethanolamine from ethanolamine - the only difference being a different enzyme, ethanolamine-phosphate cytidylyltransferase, catalyzing the second step. Phosphatidylethanolamine is also synthesized from phosphatidylserine in the mitochondrial membrane by phosphatidylserine decarboxylase. Phosphatidylethanolamine funnels into the methylation pathway in which phosphatidylethanolamine N-methyltransferase (PEMT) then catalyzes three sequential N-methylation steps to convert phosphatidylethanolamine to phosphatidylcholine. PEMT uses S-adenosyl-L-methionine as a methyl donor.

## Steps
1. PS(20:5(5Z,8Z,11Z,14Z,17Z)/22:5(4Z,7Z,10Z,13Z,16Z)) => PE(20:5(5Z,8Z,11Z,14Z,17Z)/22:5(4Z,7Z,10Z,13Z,16Z)) + Carbon dioxide; catalyst: Phosphatidylserine decarboxylase proenzyme, mitochondrial (Pisd)
2. Transport: PE(20:5(5Z,8Z,11Z,14Z,17Z)/22:5(4Z,7Z,10Z,13Z,16Z)) [Endoplasmic Reticulum Membrane] => PE(20:5(5Z,8Z,11Z,14Z,17Z)/22:5(4Z,7Z,10Z,13Z,16Z)) [Mitochondrial membrane]
3. Transport: PE(20:5(5Z,8Z,11Z,14Z,17Z)/22:5(4Z,7Z,10Z,13Z,16Z)) [Mitochondrial Inner Membrane] => PE(20:5(5Z,8Z,11Z,14Z,17Z)/22:5(4Z,7Z,10Z,13Z,16Z)) [Mitochondrial membrane]
4. PE(20:5(5Z,8Z,11Z,14Z,17Z)/22:5(4Z,7Z,10Z,13Z,16Z)) + S-Adenosylmethionine => PE-NMe(20:5(5Z,8Z,11Z,14Z,17Z)/22:5(4Z,7Z,10Z,13Z,16Z)) + S-Adenosylhomocysteine; catalyst: Phosphatidylethanolamine N-methyltransferase (Pemt)
5. PE-NMe(20:5(5Z,8Z,11Z,14Z,17Z)/22:5(4Z,7Z,10Z,13Z,16Z)) + S-Adenosylmethionine => S-Adenosylhomocysteine + PE-NMe2(20:5(5Z,8Z,11Z,14Z,17Z)/22:5(4Z,7Z,10Z,13Z,16Z)); catalyst: Phosphatidylethanolamine N-methyltransferase (Pemt); EC 2.1.1.71
6. PE-NMe2(20:5(5Z,8Z,11Z,14Z,17Z)/22:5(4Z,7Z,10Z,13Z,16Z)) + S-Adenosylmethionine => PC(20:5(5Z,8Z,11Z,14Z,17Z)/22:5(4Z,7Z,10Z,13Z,16Z)) + S-Adenosylhomocysteine; catalyst: Phosphatidylethanolamine N-methyltransferase (Pemt); EC 2.1.1.71
7. Transport: PC(20:5(5Z,8Z,11Z,14Z,17Z)/22:5(4Z,7Z,10Z,13Z,16Z)) [Endoplasmic Reticulum Membrane] => PC(20:5(5Z,8Z,11Z,14Z,17Z)/22:5(4Z,7Z,10Z,13Z,16Z)) [Mitochondrial membrane]
8. Ethanolamine + Adenosine triphosphate => Adenosine diphosphate + Hydrogen Ion + O-Phosphoethanolamine; catalyst: Choline/ethanolamine kinase (Chka); EC 2.7.1.82
9. Cytidine triphosphate + O-Phosphoethanolamine => CDP-Ethanolamine + Pyrophosphate; catalyst: Ethanolamine-phosphate cytidylyltransferase (Pcyt2); EC 2.7.7.14
10. CDP-Ethanolamine + DG(20:5(5Z,8Z,11Z,14Z,17Z)/22:5(4Z,7Z,10Z,13Z,16Z)/0:0) => Cytidine monophosphate + PE(20:5(5Z,8Z,11Z,14Z,17Z)/22:5(4Z,7Z,10Z,13Z,16Z)); catalyst: Cholinephosphotransferase 1 (Chpt1)
11. Choline + Adenosine triphosphate => Adenosine diphosphate + Phosphorylcholine; catalyst: Choline/ethanolamine kinase (Chka)
12. Cytidine triphosphate + Phosphorylcholine => CDP-Choline + Pyrophosphate; catalyst: Choline-phosphate cytidylyltransferase (Pcyt1a); EC 2.7.7.15
13. CDP-Choline + DG(20:5(5Z,8Z,11Z,14Z,17Z)/22:5(4Z,7Z,10Z,13Z,16Z)/0:0) => Cytidine monophosphate + PC(20:5(5Z,8Z,11Z,14Z,17Z)/22:5(4Z,7Z,10Z,13Z,16Z)) + Hydrogen Ion; catalyst: Cholinephosphotransferase 1 (Chpt1)

## Proteins
Phosphatidylethanolamine N-methyltransferase (Pemt, Q08388); Phosphatidylserine decarboxylase proenzyme, mitochondrial (Pisd, D3ZAW2); Choline-phosphate cytidylyltransferase A (Pcyt1a, P19836); Ethanolamine-phosphate cytidylyltransferase (Pcyt2, O88637); Choline kinase alpha (Chka, Q01134); Cholinephosphotransferase 1 (Chpt1, Q66H21)

## Metabolites
Adenosine diphosphate; Adenosine triphosphate; CDP-Choline; CDP-Ethanolamine; Carbon dioxide; Choline; Cytidine monophosphate; Cytidine triphosphate; DG(20:5(5Z,8Z,11Z,14Z,17Z)/22:5(4Z,7Z,10Z,13Z,16Z)/0:0); Ethanolamine; Hydrogen Ion; O-Phosphoethanolamine; PC(20:5(5Z,8Z,11Z,14Z,17Z)/22:5(4Z,7Z,10Z,13Z,16Z)); PE(20:5(5Z,8Z,11Z,14Z,17Z)/22:5(4Z,7Z,10Z,13Z,16Z)); PE-NMe(20:5(5Z,8Z,11Z,14Z,17Z)/22:5(4Z,7Z,10Z,13Z,16Z)); PE-NMe2(20:5(5Z,8Z,11Z,14Z,17Z)/22:5(4Z,7Z,10Z,13Z,16Z)); PS(20:5(5Z,8Z,11Z,14Z,17Z)/22:5(4Z,7Z,10Z,13Z,16Z)); Phosphorylcholine; Pyrophosphate; S-Adenosylhomocysteine; S-Adenosylmethionine